model_spneumoniaeR6 (BioSystemsUM/biomeneco), a genome-scale metabolic model of an organism or community that the file does not name: subsystems with one or two reactions

- Pyridoxal + ATP → ADP + Pyridoxal phosphate in the inlasmic. ATP+Pyridoxal=>ADP+Pyridoxalphosphate (EC 2.7.1.35), encoded by pdxK [spr1450].
- D-Ribulose 5-phosphate + D-Glyceraldehyde 3-phosphate + L-Glutamine → 3 H2O + Orthophosphate + Pyridoxal phosphate + L-Glutamate in the inlasmic. D-Glyceraldehyde3-phosphate+D-Ribulose5-phosphate+L-Glutamine=>Pyridoxalphosphate+L-Glutamate+Orthophosphate+3H2O, encoded by spr1321 and spr1322.
Subsystem: Vitamin B6 metabolism

- L-Glutamate 5-semialdehyde ⇌ H2O + (S)-1-Pyrroline-5-carboxylate in the inlasmic. L-Glutamate5-semialdehyde<=>(S)-1-Pyrroline-5-carboxylate+H2O, no gene assigned.
Subsystem: Non enzymatic

- S-Adenosylmethioninamine + Spermidine ⇌ H+ + 5'-Methylthioadenosine + Spermine in the inlasmic. S-Adenosylmethioninamine+Spermidine<=>5'-Methylthioadenosine+Spermine+H+ (EC 2.5.1.16, 2.5.1.22), encoded by speE [spr0819] or spr0407.
Subsystem: beta-Alanine metabolism